iSG601_1 (TrinhLab/ctherm-gem): Vitamin B6 metabolism
Organism: Acetivibrio thermocellus DSM 1313
5 reactions and 3 genes.

- 2-Oxoglutarate_C5H6O5 + O-Phospho-4-hydroxy-L-threonine_C4H10NO7P ⇌ L-Glutamate_C5H9NO4 + 2-Oxo-3-hydroxy-4-phosphobutanoate_C4H7O8P in the cytosol. O-Phospho-4-hydroxy-L-threonine:2-oxoglutarate aminotransferase (EC 2.6.1.52), encoded by Clo1313_1931.
- H2O + O-Phospho-4-hydroxy-L-threonine_C4H10NO7P → Orthophosphate_H3O4P + 4-Hydroxy-L-threonine_C4H9NO4 in the cytosol. O-Phospho-4-hydroxy-L-threonine phospho-lyase (adding water) (EC 4.2.3.1), encoded by Clo1313_0867.
- NAD+_C21H27N7O14P2 + O-Phospho-4-hydroxy-L-threonine_C4H10NO7P ⇌ NADH_C21H29N7O14P2 + H+_p+1 + 2-Amino-3-oxo-4-phosphonooxybutyrate_C4H8NO7P in the cytosol. NAD-dependent threonine 4-phosphate dehydrogenase (EC 1.1.1.262), encoded by Clo1313_1289.
- H2O + NAD+_C21H27N7O14P2 + D-Erythrose 4-phosphate_C4H9O7P → NADH_C21H29N7O14P2 + H+_p+1 + 4-Phospho-D-erythronate in the cytosol. D-erythrose 4-phosphate:NAD+ oxidoreductase (EC 1.2.1.72), no gene assigned.
- NAD+_C21H27N7O14P2 + 4-Phospho-D-erythronate → NADH_C21H29N7O14P2 + H+_p+1 + 2-Oxo-3-hydroxy-4-phosphobutanoate_C4H7O8P in the cytosol. 4-phospho-D-erythronate:NAD+ 2-oxidoreductase (EC 1.1.1.290), no gene assigned.